Pathway: Pyruvate metabolism - Mycobacterium tuberculosis CTRI-2
KEGG pathway mto00620
Organism: Mycobacterium tuberculosis CTRI-2 (Prokaryotes > Bacteria > Actinomycetota > Mycobacterium)
The steps and any description are KEGG's general ones. This genome's genes are matched to them by orthology.
Class: Metabolism > Carbohydrate metabolism

## Pyruvate oxidation, pyruvate => acetyl-CoA (module M00307, complete in this genome)
1. Pyruvate + Thiamin diphosphate => 2-(alpha-Hydroxyethyl)thiamine diphosphate. Pyruvate + Thiamin diphosphate <=> 2-(alpha-Hydroxyethyl)thiamine diphosphate + CO2 (R00014, EC 1.2.4.1). Catalysed by pyruvate dehydrogenase E1 component: aceE (MTCTRI2_2277).
2. 2-(alpha-Hydroxyethyl)thiamine diphosphate + Enzyme N6-(lipoyl)lysine <=> [Dihydrolipoyllysine-residue acetyltransferase] S-acetyldihydrolipoyllysine + Thiamin diphosphate (R03270, EC 1.2.4.1). Catalysed by pyruvate dehydrogenase E1 component: aceE.
3. [Dihydrolipoyllysine-residue acetyltransferase] S-acetyldihydrolipoyllysine <=> Acetyl-CoA + Enzyme N6-(dihydrolipoyl)lysine. Acetyl-CoA + Enzyme N6-(dihydrolipoyl)lysine <=> CoA + [Dihydrolipoyllysine-residue acetyltransferase] S-acetyldihydrolipoyllysine (R02569, EC 2.3.1.12). Catalysed by pyruvate dehydrogenase E2 component (dihydrolipoyllysine-residue acetyltransferase): dlaT (MTCTRI2_2250).
- Alternative to steps 1-3: Pyruvate => Acetyl-CoA. Pyruvate + CoA + NAD+ <=> Acetyl-CoA + CO2 + NADH + H+ (R00209, EC 1.2.1.104). Catalysed by pyruvate dehydrogenase E1 component: aceE; dihydrolipoyl dehydrogenase: lpd (MTCTRI2_0466); pyruvate dehydrogenase E2 component (dihydrolipoyllysine-residue acetyltransferase): dlaT. Alternatively: 2 Reduced ferredoxin + Acetyl-CoA + CO2 + 2 H+ <=> 2 Oxidized ferredoxin + Pyruvate + CoA (R01196, EC 1.2.7.11). Catalysed by 2-oxoglutarate/2-oxoacid ferredoxin oxidoreductase subunit alpha: MTCTRI2_2500; 2-oxoglutarate/2-oxoacid ferredoxin oxidoreductase subunit beta: MTCTRI2_2499.
4. Enzyme N6-(dihydrolipoyl)lysine <=> Enzyme N6-(lipoyl)lysine. Enzyme N6-(dihydrolipoyl)lysine + NAD+ <=> Enzyme N6-(lipoyl)lysine + NADH + H+ (R07618, EC 1.8.1.4). Catalysed by dihydrolipoyl dehydrogenase: lpd.

## Phosphate acetyltransferase-acetate kinase pathway, acetyl-CoA => acetate (module M00579, complete in this genome)
1. Acetyl-CoA <=> Acetyl phosphate. Acetyl-CoA + Orthophosphate <=> CoA + Acetyl phosphate (R00230, EC 2.3.1.8). Catalysed by phosphate acetyltransferase: pta (MTCTRI2_0411).
2. Acetyl phosphate <=> Acetate. ATP + Acetate <=> ADP + Acetyl phosphate (R00315, EC 2.7.2.1). Catalysed by acetate kinase: ackA (MTCTRI2_0412).

## Further reactions
- Pyruvate <=> Phosphoenolpyruvate. ATP + Pyruvate + Orthophosphate <=> AMP + Phosphoenolpyruvate + Diphosphate (R00206, EC 2.7.9.1). Catalysed by pyruvate, orthophosphate dikinase: ppdK (MTCTRI2_1158).
- Oxaloacetate <=> (S)-Malate. (S)-Malate + NAD+ <=> Oxaloacetate + NADH + H+ (R00342, EC 1.1.1.37). Catalysed by malate dehydrogenase: mdh (MTCTRI2_1271).
- Phosphoenolpyruvate => Pyruvate. ATP + Pyruvate <=> ADP + Phosphoenolpyruvate (R00200, EC 2.7.1.40). Catalysed by pyruvate kinase: pykA (MTCTRI2_1644).
- Acetyl phosphate => Acetate. Acetyl phosphate + H2O <=> Acetate + Orthophosphate (R00317, EC 3.6.1.7). Catalysed by acylphosphatase: acyP (MTCTRI2_2979).
- Acetate <=> Acetyl adenylate. ATP + Acetate <=> Diphosphate + Acetyl adenylate (R00316, EC 6.2.1.1). Catalysed by acetyl-CoA synthetase: acs (MTCTRI2_3735).
- Acetyl adenylate <=> Acetyl-CoA. Acetyl adenylate + CoA <=> AMP + Acetyl-CoA (R00236, EC 6.2.1.1). Catalysed by acetyl-CoA synthetase: acs.
- Acetyl-CoA => Acetoacetyl-CoA. 2 Acetyl-CoA <=> CoA + Acetoacetyl-CoA (R00238, EC 2.3.1.16, 2.3.1.9). Catalysed by acetyl-CoA C-acetyltransferase: ltp3 (MTCTRI2_3587), fadA5 (MTCTRI2_3610), fadA6 (MTCTRI2_3620), fadA2 (MTCTRI2_0248), fadA (MTCTRI2_0882), MTCTRI2_0937, fadA4 (MTCTRI2_1360), fadA3 (MTCTRI2_1102), MTCTRI2_1899.
- Acetyl-CoA => (S)-Malate. (S)-Malate + CoA <=> Acetyl-CoA + H2O + Glyoxylate (R00472, EC 2.3.3.9). Catalysed by malate synthase: glcB (MTCTRI2_1869).
- (S)-Malate <=> Pyruvate. (S)-Malate + NAD+ <=> Pyruvate + CO2 + NADH + H+ (R00214, EC 1.1.1.38). Catalysed by malate dehydrogenase (oxaloacetate-decarboxylating): mez (MTCTRI2_2374).
- Pyruvate => Oxaloacetate. ATP + Pyruvate + HCO3- <=> ADP + Orthophosphate + Oxaloacetate (R00344, EC 6.4.1.1). Catalysed by pyruvate carboxylase: pca (MTCTRI2_3025).
- Acetyl-CoA => Malonyl-CoA. ATP + Acetyl-CoA + HCO3- <=> ADP + Orthophosphate + Malonyl-CoA (R00742, EC 6.4.1.2). Catalysed by acetyl-CoA carboxylase biotin carboxyl carrier protein: TB7.3 (MTCTRI2_3285); acetyl-CoA/propionyl-CoA/long-chain acyl-CoA carboxylase, biotin carboxylase, biotin carboxyl carrier protein: accA3 (MTCTRI2_3352); acetyl-CoA/propionyl-CoA carboxylase carboxyl transferase subunit: accD6 (MTCTRI2_2283).
- Acetyl-CoA => alpha-Isopropylmalate. alpha-Isopropylmalate + CoA <=> Acetyl-CoA + 3-Methyl-2-oxobutanoic acid + H2O (R01213, EC 2.3.3.13). Catalysed by 2-isopropylmalate synthase: leuA (MTCTRI2_3781).
- Phosphoenolpyruvate => Pyruvate. Nucleoside triphosphate + Pyruvate <=> NDP + Phosphoenolpyruvate (R02320, EC 2.7.1.40). Catalysed by pyruvate kinase: pykA.
- Oxaloacetate <=> Phosphoenolpyruvate. GTP + Oxaloacetate <=> GDP + Phosphoenolpyruvate + CO2 (R00431, EC 4.1.1.32). Catalysed by phosphoenolpyruvate carboxykinase (GTP): pckA (MTCTRI2_0215).
- Oxaloacetate <=> Phosphoenolpyruvate. ITP + Oxaloacetate <=> IDP + Phosphoenolpyruvate + CO2 (R00726, EC 4.1.1.32). Catalysed by phosphoenolpyruvate carboxykinase (GTP): pckA.
- (S)-Malate <=> Fumarate. (S)-Malate <=> Fumarate + H2O (R01082, EC 4.2.1.2). Catalysed by fumarate hydratase, class II: fumC (MTCTRI2_1128).
- Fumarate => Succinate. Quinone + Succinate <=> Hydroquinone + Fumarate (R02164, EC 1.3.5.1). Catalysed by succinate dehydrogenase flavoprotein subunit: frdA (MTCTRI2_1594); succinate dehydrogenase iron-sulfur subunit: frdB (MTCTRI2_1595); succinate dehydrogenase subunit C: frdC (MTCTRI2_1596); succinate dehydrogenase subunit D: frdD (MTCTRI2_1597).
- (S)-Malate <=> Oxaloacetate. (S)-Malate + FAD <=> Oxaloacetate + FADH2 (R01257, EC 1.1.5.4). Catalysed by malate dehydrogenase (quinone): mqo (MTCTRI2_2909).
- (S)-Lactate => Pyruvate. (S)-Lactate + 2 Ferricytochrome c <=> Pyruvate + 2 Ferrocytochrome c + 2 H+ (R00196, EC 1.1.2.3). Catalysed by L-lactate dehydrogenase (cytochrome): lldD2 (MTCTRI2_1904).
- Ethanol <=> Acetaldehyde. Ethanol + NADP+ <=> Acetaldehyde + NADPH + H+ (R00746, EC 1.1.1.2). Catalysed by alcohol dehydrogenase (NADP+): adhC (MTCTRI2_3108).
- Acetaldehyde <=> Acetyl-CoA. Acetaldehyde + CoA + NAD+ <=> Acetyl-CoA + NADH + H+ (R00228, EC 1.2.1.10). Catalysed by acetaldehyde dehydrogenase: MTCTRI2_3599.
- Acetaldehyde <=> Acetate. Acetaldehyde + NAD+ + H2O <=> Acetate + NADH + H+ (R00710, EC 1.2.1.3). Catalysed by aldehyde dehydrogenase (NAD+): MTCTRI2_0151, MTCTRI2_0227, aldA (MTCTRI2_0787).
- Acetaldehyde <=> Acetate. Acetaldehyde + NADP+ + H2O <=> Acetate + NADPH + H+ (R00711, EC 1.2.1.-). Catalysed by aldehyde dehydrogenase: MTCTRI2_0462.
- Ethanol <=> Acetaldehyde. Ethanol + NAD+ <=> Acetaldehyde + NADH + H+ (R00754, EC 1.1.1.1). Catalysed by alcohol dehydrogenase: adh (MTCTRI2_1573); S-(hydroxymethyl)glutathione dehydrogenase / alcohol dehydrogenase: adhB (MTCTRI2_0780); alcohol dehydrogenase, propanol-preferring: adhA (MTCTRI2_1894).
- (R)-S-Lactoylglutathione => (R)-Lactate. (R)-S-Lactoylglutathione + H2O <=> Glutathione + (R)-Lactate (R01736, EC 3.1.2.6). Catalysed by hydroxyacylglutathione hydrolase: MTCTRI2_2629.

## Modules complete in this genome
- Phosphate acetyltransferase-acetate kinase pathway, acetyl-CoA => acetate (M00579)
- Pyruvate oxidation, pyruvate => acetyl-CoA (M00307)
